Transport in an organism or community that the file does not name
Subsystem of JX_bin_10_pep (JianfengLiu1/Biohydrogen_GEMs_iMeta), a genome-scale metabolic model of an organism or community that the file does not name. It holds 120 reactions and 60 genes.
The model file names no subsystems; reactions are grouped by the subsystem or pathway that their identifiers have in BiGG, VMH, KEGG or MetaCyc, so a group may be only a fragment of its pathway.

reaction | equation | compartment | EC | gene rule | PMID
2  hydroxymethyl phenol transport inout via proton symport | 2 Hydroxymethyl phenol [extracellular space] + H+ [extracellular space] <-> 2 Hydroxymethyl phenol [cytosol] + H+ [cytosol] | several | - | - | -
3  AMP transport inout via proton symport | 3 AMP [extracellular space] + H+ [extracellular space] -> 3 AMP [cytosol] + H+ [cytosol] | several | - | - | -
3  CMP transport in via proton symport | 3 CMP [extracellular space] + H+ [extracellular space] -> 3 CMP [cytosol] + H+ [cytosol] | several | - | - | -
3GMP transport via diffusion (extracellular to cytoplasm) | Guanosine 3 phosphate [extracellular space] <-> Guanosine 3 phosphate [cytosol] | several | - | - | -
3  UMP transport in via proton symport | 3 UMP [extracellular space] + H+ [extracellular space] -> 3 UMP [cytosol] + H+ [cytosol] | several | - | - | -
N-Acetyl-D-glucosamine transport via PEP:Pyr PTS | N-Acetyl-D-glucosamine [extracellular space] + Phosphoenolpyruvate [cytosol] -> N-Acetyl-D-glucosamine 6-phosphate [cytosol] + Pyruvate [cytosol] | several | - | JX_bin_10_GM000774 | -
Galactose transport via PTS | D-Galactose [extracellular space] + Phosphoenolpyruvate [cytosol] <-> D-Galactose 6-phosphate [cytosol] + Pyruvate [cytosol] | several | - | JX_bin_10_GM000774 | -
Dipeptide transport via ABC system ala-gln | Ala-Gln [extracellular space] + ATP [cytosol] + H2O [cytosol] -> ADP [cytosol] + Ala-Gln [cytosol] + H+ [cytosol] + Phosphate [cytosol] | several | - | - | -
Dipeptide transport via ABC system ala-gly | L-alanylglycine [extracellular space] + ATP [cytosol] + H2O [cytosol] -> ADP [cytosol] + L-alanylglycine [cytosol] + H+ [cytosol] + Phosphate [cytosol] | several | - | - | -
Dipeptide transport via ABC system ala-his | Ala-His [extracellular space] + ATP [cytosol] + H2O [cytosol] -> ADP [cytosol] + Ala-His [cytosol] + H+ [cytosol] + Phosphate [cytosol] | several | - | - | -
Dipeptide transport via ABC system ala-leu | Ala-Leu [extracellular space] + ATP [cytosol] + H2O [cytosol] -> ADP [cytosol] + Ala-Leu [cytosol] + H+ [cytosol] + Phosphate [cytosol] | several | - | - | -
Dipeptide transport via ABC system ala-thr | Ala-L-Thr-L [extracellular space] + ATP [cytosol] + H2O [cytosol] -> ADP [cytosol] + Ala-L-Thr-L [cytosol] + H+ [cytosol] + Phosphate [cytosol] | several | - | - | -
L-alanine transport via ABC system | L-Alanine [extracellular space] + ATP [cytosol] + H2O [cytosol] -> ADP [cytosol] + L-Alanine [cytosol] + H+ [cytosol] + Phosphate [cytosol] | several | - | JX_bin_10_GM000799 or JX_bin_10_GM001505 | -
Arbutin transport via PEPPyr PTS | Arbutin [extracellular space] + Phosphoenolpyruvate [cytosol] -> Arbutin 6-phosphate [cytosol] + Pyruvate [cytosol] | several | - | JX_bin_10_GM000774 | -
L-arabinose transport via ABC system | L-Arabinose [extracellular space] + ATP [cytosol] + H2O [cytosol] -> ADP [cytosol] + L-Arabinose [cytosol] + H+ [cytosol] + Phosphate [cytosol] | several | 3.6.3.17 | JX_bin_10_GM000899 and JX_bin_10_GM000900 | -
L-arabinose transport via proton symport | L-Arabinose [extracellular space] + H+ [extracellular space] -> L-Arabinose [cytosol] + H+ [cytosol] | several | - | JX_bin_10_GM000910 | -
L-aspartate transport via ABC system | L-Aspartate [extracellular space] + ATP [cytosol] + H2O [cytosol] -> ADP [cytosol] + L-Aspartate [cytosol] + H+ [cytosol] + Phosphate [cytosol] | several | 3.6.3.21 | JX_bin_10_GM000799 or JX_bin_10_GM001505 | -
Cadmium transport out via ABC system | ATP [cytosol] + Cadmium [cytosol] + H2O [cytosol] -> ADP [cytosol] + Cadmium [extracellular space] + H+ [cytosol] + Phosphate [cytosol] | several | 3.6.3.3, 3.6.3.46 | JX_bin_10_GM000891 | -
Oligo-cellulose (6) transport via ABC system | ATP [cytosol] + Cellulose (n=6 repeating units) [extracellular space] + H2O [cytosol] -> ADP [cytosol] + Cellulose (n=6 repeating units) [cytosol] + H+ [cytosol] + Phosphate [cytosol] | several | - | JX_bin_10_GM000849 and JX_bin_10_GM000850 and JX_bin_10_GM000851 and JX_bin_10_GM000852 | -
Cellobiose transport via ATP transporter | ATP [cytosol] + Cellobiose [extracellular space] + H2O [cytosol] -> ADP [cytosol] + Cellobiose [cytosol] + H+ [cytosol] + Phosphate [cytosol] | several | - | JX_bin_10_GM000849 and JX_bin_10_GM000850 and JX_bin_10_GM000851 and JX_bin_10_GM000852 | -
Oligo-cellulose transport via ABC system | ATP [cytosol] + Cellulose (n=4 repeating units) [extracellular space] + H2O [cytosol] -> ADP [cytosol] + Cellulose (n=4 repeating units) [cytosol] + H+ [cytosol] + Phosphate [cytosol] | several | - | JX_bin_10_GM000849 and JX_bin_10_GM000850 and JX_bin_10_GM000851 and JX_bin_10_GM000852 | -
Methanethiol diffusion | Methanethiol [extracellular space] <-> Methanethiol [cytosol] | several | - | - | -
COAt | CoA [extracellular space] <-> CoA [cytosol] | several | - | - | -
L-cysteine transport via ABC system | ATP [cytosol] + L-Cysteine [extracellular space] + H2O [cytosol] -> ADP [cytosol] + L-Cysteine [cytosol] + H+ [cytosol] + Phosphate [cytosol] | several | 3.6.3.21 | JX_bin_10_GM000799 or JX_bin_10_GM001505 | -
Major Facilitator(MFS) TCDB:2.A.1.14.6 | Chloride [extracellular space] <-> Chloride [cytosol] | several | - | - | -
Dodecanoate transport via proton symport | Dodecanoate (n-C12:0) [periplasm] + H+ [periplasm] -> Dodecanoate (n-C12:0) [cytosol] + H+ [cytosol] | several | - | - | -
Dipeptide transport via ABC system  ala asp | Ala L asp L [extracellular space] + ATP [cytosol] + H2O [cytosol] -> ADP [cytosol] + Ala L asp L [cytosol] + H+ [cytosol] + Phosphate [cytosol] | several | - | JX_bin_10_GM000294 | -
Dipeptide transport via ABC system  gly glu | ATP [cytosol] + Gly glu L [extracellular space] + H2O [cytosol] -> ADP [cytosol] + Gly glu L [cytosol] + H+ [cytosol] + Phosphate [cytosol] | several | - | JX_bin_10_GM000294 | -
Dipeptide transport via ABC system  met ala | ATP [cytosol] + H2O [cytosol] + Met L ala L C8H16N2O3S [extracellular space] -> ADP [cytosol] + H+ [cytosol] + Met L ala L C8H16N2O3S [cytosol] + Phosphate [cytosol] | several | - | JX_bin_10_GM000294 | -
Dipeptide transport via ABC system  gly asp | ATP [cytosol] + Gly asp L [extracellular space] + H2O [cytosol] -> ADP [cytosol] + Gly asp L [cytosol] + H+ [cytosol] + Phosphate [cytosol] | several | - | JX_bin_10_GM000294 | -
Dipeptide transport via ABC system  gly pro L | ATP [cytosol] + Gly pro L C7H12N2O3 [extracellular space] + H2O [cytosol] -> ADP [cytosol] + Gly pro L C7H12N2O3 [cytosol] + H+ [cytosol] + Phosphate [cytosol] | several | - | JX_bin_10_GM000294 | -
Dipeptide transport via ABC system  cgly | ATP [cytosol] + Cys Gly [extracellular space] + H2O [cytosol] -> ADP [cytosol] + Cys Gly [cytosol] + H+ [cytosol] + Phosphate [cytosol] | several | - | JX_bin_10_GM000294 | -
Dipeptide transport via ABC system  ala glu | Ala L glu L [extracellular space] + ATP [cytosol] + H2O [cytosol] -> ADP [cytosol] + Ala L glu L [cytosol] + H+ [cytosol] + Phosphate [cytosol] | several | - | JX_bin_10_GM000294 | -
Dipeptide transport via ABC system  gly asn | ATP [cytosol] + Gly asn L [extracellular space] + H2O [cytosol] -> ADP [cytosol] + Gly asn L [cytosol] + H+ [cytosol] + Phosphate [cytosol] | several | - | JX_bin_10_GM000294 | -
Iron (II) transport via ABC system | ATP [cytosol] + Fe2+ [extracellular space] + H2O [cytosol] -> ADP [cytosol] + Fe2+ [cytosol] + H+ [cytosol] + Phosphate [cytosol] | several | - | JX_bin_10_GM000466 | -
Iron  III  dicitrate transport via ABC system | ATP [cytosol] + 2 Citrate [extracellular space] + Iron (Fe3+) [extracellular space] + H2O [cytosol] -> ADP [cytosol] + 2 Citrate [cytosol] + Iron (Fe3+) [cytosol] + H+ [cytosol] + Phosphate [cytosol] | several | - | JX_bin_10_GM000229 | -
FEexchange | Iron (Fe3+) [extracellular space] <-> Iron (Fe3+) [cytosol] | several | - | - | -
Folate transport via proton simport | Folate [extracellular space] + H+ [extracellular space] -> Folate [cytosol] + H+ [cytosol] | several | - | - | -
D-fructose transport via PEP:Pyr PTS | D-Fructose [extracellular space] + Phosphoenolpyruvate [cytosol] -> D-Fructose 1-phosphate [cytosol] + Pyruvate [cytosol] | several | - | JX_bin_10_GM000774 | -
Galactitol transport via PEP:Pyr PTS | Galactitol [extracellular space] + Phosphoenolpyruvate [cytosol] -> Galactitol 1-phosphate [cytosol] + Pyruvate [cytosol] | several | - | JX_bin_10_GM000774 or JX_bin_10_GM001361 | -
D-Galacturonate transport (transport mechanism unknown - evidence from biolog data) | D-Galacturonate [extracellular space] <-> D-Galacturonate [cytosol] | several | - | - | -
D-glucosamine transport via PEP:Pyr PTS | D-Glucosamine [extracellular space] + Phosphoenolpyruvate [cytosol] -> D-Glucosamine 6-phosphate [cytosol] + Pyruvate [cytosol] | several | - | JX_bin_10_GM000774 | -
D-glucose transport via ABC system | ATP [cytosol] + D-Glucose [extracellular space] + H2O [cytosol] -> ADP [cytosol] + D-Glucose [cytosol] + H+ [cytosol] + Phosphate [cytosol] | several | 3.6.3.17 | JX_bin_10_GM001102 or (JX_bin_10_GM000471 and JX_bin_10_GM000910) or (JX_bin_10_GM000899 and JX_bin_10_GM001101) | -
D-glucose transport via PEP:Pyr PTS | D-Glucose [extracellular space] + Phosphoenolpyruvate [cytosol] -> D-Glucose 6-phosphate [cytosol] + Pyruvate [cytosol] | several | - | JX_bin_10_GM000774 | -
L-glutamine transport via ABC system | ATP [cytosol] + L-Glutamine [extracellular space] + H2O [cytosol] -> ADP [cytosol] + L-Glutamine [cytosol] + H+ [cytosol] + Phosphate [cytosol] | several | 3.6.3.21 | JX_bin_10_GM000799 or JX_bin_10_GM001505 | -
Glucan transport via ATP transporter | ATP [cytosol] + Beta-1,3/1,4-glucan (Barley, n=6, Glc beta1->3,4 Glc) [extracellular space] + H2O [cytosol] -> ADP [cytosol] + Beta-1,3/1,4-glucan (Barley, n=6, Glc beta1->3,4 Glc) [cytosol] + H+ [cytosol] + Phosphate [cytosol] | several | - | - | -
Glucan transport via ATP transporter | ATP [cytosol] + Beta-1,3/1,4-glucan (Barley, n=4, Glc beta1->3,4 Glc) [extracellular space] + H2O [cytosol] -> ADP [cytosol] + Beta-1,3/1,4-glucan (Barley, n=4, Glc beta1->3,4 Glc) [cytosol] + H+ [cytosol] + Phosphate [cytosol] | several | - | - | -
L-glutamate transport via ABC system | ATP [cytosol] + L-Glutamate [extracellular space] + H2O [cytosol] -> ADP [cytosol] + L-Glutamate [cytosol] + H+ [cytosol] + Phosphate [cytosol] | several | 3.6.3.21 | JX_bin_10_GM000799 or JX_bin_10_GM001505 | -
Glycine betaine transport via ABC system | ATP [cytosol] + Glycine betaine [extracellular space] + H2O [cytosol] -> ADP [cytosol] + Glycine betaine [cytosol] + H+ [cytosol] + Phosphate [cytosol] | several | - | JX_bin_10_GM000323 or JX_bin_10_GM000531 or (JX_bin_10_GM000252 and JX_bin_10_GM000253) | -
Sn-Glycerol 3-phosphate transport via ABC system | ATP [cytosol] + Glycerol 3-phosphate [extracellular space] + H2O [cytosol] -> ADP [cytosol] + Glycerol 3-phosphate [cytosol] + H+ [cytosol] + Phosphate [cytosol] | several | 3.6.3.20 | JX_bin_10_GM000910 | -
Gly-Cys ABC transporters | ATP [cytosol] + Gly-Cys [extracellular space] + H2O [cytosol] -> ADP [cytosol] + Gly-Cys [cytosol] + Phosphate [cytosol] | several | - | - | -
Dipeptide transport via ABC system gly-gln | ATP [cytosol] + Gly-Gln [extracellular space] + H2O [cytosol] -> ADP [cytosol] + Gly-Gln [cytosol] + H+ [cytosol] + Phosphate [cytosol] | several | - | - | -
Tripeptide transport | ATP [cytosol] + Glycine-glycine-glutamine tripeptide [extracellular space] + H2O [cytosol] -> ADP [cytosol] + Glycine-glycine-glutamine tripeptide [cytosol] + H+ [cytosol] + Phosphate [cytosol] | several | - | - | -
Gly-Leu ABC transporters | ATP [cytosol] + Gly-Leu [extracellular space] + H2O [cytosol] -> ADP [cytosol] + Gly-Leu [cytosol] + Phosphate [cytosol] | several | - | - | -
Dipeptide transport via ABC system gly-met | ATP [cytosol] + Gly-Met [extracellular space] + H2O [cytosol] -> ADP [cytosol] + Gly-Met [cytosol] + H+ [cytosol] + Phosphate [cytosol] | several | - | - | -
Gly-Phe ABC transporters | ATP [cytosol] + Gly-Phe [extracellular space] + H2O [cytosol] -> ADP [cytosol] + Gly-Phe [cytosol] + Phosphate [cytosol] | several | - | - | -
Gly-Try ABC transporters | ATP [cytosol] + Gly-Tyr [extracellular space] + H2O [cytosol] -> ADP [cytosol] + Gly-Tyr [cytosol] + Phosphate [cytosol] | several | - | - | -
Glutathione transport | ATP [cytosol] + Reduced glutathione [extracellular space] + H2O [cytosol] -> ADP [cytosol] + Reduced glutathione [cytosol] + H+ [cytosol] + Phosphate [cytosol] | several | - | JX_bin_10_GM001505 | -
H2s transport (diffusion) | Hydrogen sulfide [cytosol] <-> Hydrogen sulfide [extracellular space] | several | - | none (spontaneous) | -
L-histidine transport via ABC system | ATP [cytosol] + H2O [cytosol] + L-Histidine [extracellular space] -> ADP [cytosol] + H+ [cytosol] + L-Histidine [cytosol] + Phosphate [cytosol] | several | 3.6.3.21 | JX_bin_10_GM000799 or JX_bin_10_GM001505 | -
Ydroxyphenylacetate transport in via proton symporter | 4-Hydroxyphenylacetate [extracellular space] + H+ [extracellular space] -> 4-Hydroxyphenylacetate [cytosol] + H+ [cytosol] | several | - | - | -
Hydroquinone transport inout via proton symport | H+ [extracellular space] + Hydroquinone [extracellular space] <-> H+ [cytosol] + Hydroquinone [cytosol] | several | - | - | -
L-isoleucine transport via ABC system | ATP [cytosol] + H2O [cytosol] + L-Isoleucine [extracellular space] -> ADP [cytosol] + H+ [cytosol] + L-Isoleucine [cytosol] + Phosphate [cytosol] | several | - | JX_bin_10_GM000799 or JX_bin_10_GM001505 | -
L isoleucine reversible transport via proton symport | H+ [extracellular space] + L-Isoleucine [extracellular space] -> H+ [cytosol] + L-Isoleucine [cytosol] | several | - | JX_bin_10_GM000233 | -
Lactose transport via ABC system (import) | ATP [cytosol] + H2O [cytosol] + Lactose [extracellular space] -> ADP [cytosol] + H+ [cytosol] + Lactose [cytosol] + Phosphate [cytosol] | several | - | (JX_bin_10_GM000471 and JX_bin_10_GM001268) or (JX_bin_10_GM000899 and JX_bin_10_GM001101) | -
L-leucine transport via ABC system | ATP [cytosol] + H2O [cytosol] + L-Leucine [extracellular space] -> ADP [cytosol] + H+ [cytosol] + L-Leucine [cytosol] + Phosphate [cytosol] | several | - | JX_bin_10_GM000799 or JX_bin_10_GM001505 | -
L-leucine transport in via sodium symport | L-Leucine [periplasm] + Sodium [periplasm] <-> L-Leucine [cytosol] + Sodium [cytosol] | several | - | - | -
L leucine reversible transport via proton symport | H+ [extracellular space] + L-Leucine [extracellular space] -> H+ [cytosol] + L-Leucine [cytosol] | several | - | JX_bin_10_GM000233 | -
Lipoate transport via proton symport | H+ [extracellular space] + Lipoate [extracellular space] -> H+ [cytosol] + Lipoate [cytosol] | several | - | JX_bin_10_GM000894 | -
Laminoribiose transport via ABC-transporter | ATP [cytosol] + H2O [cytosol] + Laminaribiose [extracellular space] -> ADP [cytosol] + H+ [cytosol] + Laminaribiose [cytosol] + Phosphate [cytosol] | several | - | - | -
Tripeptide transport | ATP [cytosol] + H2O [cytosol] + Lysine-glutamine-glycine tripeptide [extracellular space] -> ADP [cytosol] + H+ [cytosol] + Lysine-glutamine-glycine tripeptide [cytosol] + Phosphate [cytosol] | several | - | - | -
Maltotriose transport via ABC system | ATP [cytosol] + H2O [cytosol] + Maltotriose [extracellular space] -> ADP [cytosol] + H+ [cytosol] + Maltotriose [cytosol] + Phosphate [cytosol] | several | 3.6.3 | JX_bin_10_GM000199 and JX_bin_10_GM001102 | -
Maltose transport via ABC system | ATP [cytosol] + H2O [cytosol] + Maltose [extracellular space] -> ADP [cytosol] + H+ [cytosol] + Maltose [cytosol] + Phosphate [cytosol] | several | 3.6.3.19 | JX_bin_10_GM000199 or JX_bin_10_GM001102 or (JX_bin_10_GM000471 and JX_bin_10_GM000910) or (JX_bin_10_GM000790 and JX_bin_10_GM000791) or (JX_bin_10_GM000899 and JX_bin_10_GM001101) | -
Maltose transport via PEP:Pyr PTS | Maltose [extracellular space] + Phosphoenolpyruvate [cytosol] -> Maltose 6'-phosphate [cytosol] + Pyruvate [cytosol] | several | - | JX_bin_10_GM000774 | -
Mannobiose transport via ABC transporter | ATP [cytosol] + H2O [cytosol] + Mannobiose (beta-1,4) [extracellular space] -> ADP [cytosol] + H+ [cytosol] + Mannobiose (beta-1,4) [cytosol] + Phosphate [cytosol] | several | - | JX_bin_10_GM000849 and JX_bin_10_GM000850 and JX_bin_10_GM000851 and JX_bin_10_GM000852 | -
Mannotriose transport via ABC transporter | ATP [cytosol] + H2O [cytosol] + Mannotriose (beta-1,4) [extracellular space] -> ADP [cytosol] + H+ [cytosol] + Mannotriose (beta-1,4) [cytosol] + Phosphate [cytosol] | several | - | JX_bin_10_GM000849 and JX_bin_10_GM000850 and JX_bin_10_GM000851 and JX_bin_10_GM000852 | -
Mannotetraose transport via ABC transporter | ATP [cytosol] + H2O [cytosol] + Mannotetraose [extracellular space] -> ADP [cytosol] + H+ [cytosol] + Mannotetraose [cytosol] + Phosphate [cytosol] | several | - | JX_bin_10_GM000849 and JX_bin_10_GM000850 and JX_bin_10_GM000851 and JX_bin_10_GM000852 | -
D-mannose transport via PEP:Pyr PTS | D-Mannose [extracellular space] + Phosphoenolpyruvate [cytosol] -> D-Mannose 6-phosphate [cytosol] + Pyruvate [cytosol] | several | - | JX_bin_10_GM000774 | -
D-methionine transport via ABC system | ATP [cytosol] + H2O [cytosol] + D-Methionine [extracellular space] -> ADP [cytosol] + H+ [cytosol] + D-Methionine [cytosol] + Phosphate [cytosol] | several | - | JX_bin_10_GM000131 or JX_bin_10_GM000132 or JX_bin_10_GM000799 | -
L methionine S oxide transport via ABC system | ATP [cytosol] + H2O [cytosol] + L Methionine S oxide [extracellular space] -> ADP [cytosol] + H+ [cytosol] + L Methionine S oxide [cytosol] + Phosphate [cytosol] | several | - | JX_bin_10_GM000131 or JX_bin_10_GM000799 | -
L-methionine transport via ABC system | ATP [cytosol] + H2O [cytosol] + L-Methionine [extracellular space] -> ADP [cytosol] + H+ [cytosol] + L-Methionine [cytosol] + Phosphate [cytosol] | several | - | JX_bin_10_GM000131 or JX_bin_10_GM000132 or JX_bin_10_GM000799 or JX_bin_10_GM001505 | -
Magnesium transport in/out via permease (no H+) | Magnesium [cytosol] <-> Magnesium [extracellular space] | several | - | JX_bin_10_GM000231 or JX_bin_10_GM001251 | -
D-Mannitol 1-phosphate transport (transport mechanism unknown - evidence from biolog data) | D-Mannitol 1-phosphate [extracellular space] <-> D-Mannitol 1-phosphate [cytosol] | several | - | - | -
Mannitol transport via PEP:Pyr PTS | D-Mannitol [extracellular space] + Phosphoenolpyruvate [cytosol] -> D-Mannitol 1-phosphate [cytosol] + Pyruvate [cytosol] | several | - | JX_bin_10_GM000774 or (JX_bin_10_GM000774 and JX_bin_10_GM001359) | -
Sodium proton antiporter (H:NA is 2) | 2 H+ [extracellular space] + Sodium [cytosol] -> 2 H+ [cytosol] + Sodium [extracellular space] | several | - | JX_bin_10_GM001291 or (JX_bin_10_GM001290 and JX_bin_10_GM001291) | -
Octadecenoate transport via proton symport | H+ [periplasm] + Octadecenoate (n-C18:1) [periplasm] -> H+ [cytosol] + Octadecenoate (n-C18:1) [cytosol] | several | - | - | -
Phosphate transport in/out via three Na+ symporter | 3 Sodium [extracellular space] + Phosphate [extracellular space] -> 3 Sodium [cytosol] + Phosphate [cytosol] | several | - | JX_bin_10_GM000873 | -
Propanoyl phosphate transport (transport mechanism unknown - evidence from biolog data) | Propanoyl phosphate [extracellular space] <-> Propanoyl phosphate [cytosol] | several | - | - | -
Tripeptide Opp3 transport | ATP [cytosol] + H2O [cytosol] + Proline-histidine-glutamine tripeptide [extracellular space] -> ADP [cytosol] + H+ [cytosol] + Phosphate [cytosol] + Proline-histidine-glutamine tripeptide [cytosol] | several | - | - | -
L-proline transport via ABC system | ATP [cytosol] + H2O [cytosol] + L-Proline [extracellular space] -> ADP [cytosol] + H+ [cytosol] + Phosphate [cytosol] + L-Proline [cytosol] | several | - | JX_bin_10_GM000799 or JX_bin_10_GM001505 or (JX_bin_10_GM000252 and JX_bin_10_GM000253) | -
Putrescine transport via ABC system | ATP [cytosol] + H2O [cytosol] + Putrescine [extracellular space] -> ADP [cytosol] + H+ [cytosol] + Phosphate [cytosol] + Putrescine [cytosol] | several | 3.6.3.31 | JX_bin_10_GM000531 or JX_bin_10_GM001247 or (JX_bin_10_GM000571 and JX_bin_10_GM000967) or (JX_bin_10_GM000571 and JX_bin_10_GM000966 and JX_bin_10_GM000967) or (JX_bin_10_GM001244 and JX_bin_10_GM001245 and JX_bin_10_GM001246 and JX_bin_10_GM001247) | -
Raffinose transport in via proton symport | H+ [extracellular space] + Raffinose [extracellular space] -> H+ [cytosol] + Raffinose [cytosol] | several | - | - | -
Riboflavin transport in via proton symport | H+ [extracellular space] + Riboflavin C17H20N4O6 [extracellular space] -> H+ [cytosol] + Riboflavin C17H20N4O6 [cytosol] | several | - | - | -
Salicin transport via PEP:Pyr PTS | Phosphoenolpyruvate [cytosol] + Salicin [extracellular space] -> Pyruvate [cytosol] + Salicin 6-phosphate [cytosol] | several | - | JX_bin_10_GM000774 | -
Tripeptide transport | ATP [cytosol] + H2O [cytosol] + Serine-glutamine-glycine tripeptide [extracellular space] -> ADP [cytosol] + H+ [cytosol] + Phosphate [cytosol] + Serine-glutamine-glycine tripeptide [cytosol] | several | - | - | -
Spermidine transport via ABC system | ATP [cytosol] + H2O [cytosol] + Spermidine [extracellular space] -> ADP [cytosol] + H+ [cytosol] + Phosphate [cytosol] + Spermidine [cytosol] | several | 3.6.3.31 | JX_bin_10_GM001245 or JX_bin_10_GM001247 or (JX_bin_10_GM000571 and JX_bin_10_GM000967) or (JX_bin_10_GM000571 and JX_bin_10_GM000966 and JX_bin_10_GM000967) | -
Sucrose transport via PEP:Pyr PTS | Phosphoenolpyruvate [cytosol] + Sucrose [extracellular space] -> Pyruvate [cytosol] + Sucrose 6-phosphate [cytosol] | several | - | JX_bin_10_GM000774 | -
Taurine transport via ABC system | ATP [cytosol] + H2O [cytosol] + Taurine [extracellular space] -> ADP [cytosol] + H+ [cytosol] + Phosphate [cytosol] + Taurine [cytosol] | several | 3.6.3.36 | JX_bin_10_GM000702 | -
Thiamine transport via ABC system | ATP [cytosol] + H2O [cytosol] + Thiamin [extracellular space] -> ADP [cytosol] + H+ [cytosol] + Phosphate [cytosol] + Thiamin [cytosol] | several | - | JX_bin_10_GM000654 | -
L tryptophan reversible transport via proton symport | H+ [extracellular space] + L-Tryptophan [extracellular space] -> H+ [cytosol] + L-Tryptophan [cytosol] | several | - | JX_bin_10_GM000316 | -
Uracil transport in via proton symport | H+ [extracellular space] + Uracil [extracellular space] -> H+ [cytosol] + Uracil [cytosol] | several | - | JX_bin_10_GM000688 | -
L-valine transport via ABC system | ATP [cytosol] + H2O [cytosol] + L-Valine [extracellular space] -> ADP [cytosol] + H+ [cytosol] + Phosphate [cytosol] + L-Valine [cytosol] | several | - | JX_bin_10_GM000799 or JX_bin_10_GM001505 | -
L valine reversible transport via proton symport | H+ [extracellular space] + L-Valine [extracellular space] -> H+ [cytosol] + L-Valine [cytosol] | several | - | JX_bin_10_GM000233 | -
Xylotriose ABC transport | ATP [cytosol] + H2O [cytosol] + Xylotriose [extracellular space] -> ADP [cytosol] + H+ [cytosol] + Phosphate [cytosol] + Xylotriose [cytosol] | several | - | - | -
Oligo-xylan ABC transport | ATP [cytosol] + H2O [cytosol] + Xylan (4 backbone units, 1 glcur side chain) [extracellular space] -> ADP [cytosol] + H+ [cytosol] + Phosphate [cytosol] + Xylan (4 backbone units, 1 glcur side chain) [cytosol] | several | - | JX_bin_10_GM000293 and JX_bin_10_GM000294 and JX_bin_10_GM000920 and JX_bin_10_GM000921 | -
Xylobiose ABC transport | ATP [cytosol] + H2O [cytosol] + Xylobiose [extracellular space] -> ADP [cytosol] + H+ [cytosol] + Phosphate [cytosol] + Xylobiose [cytosol] | several | - | - | -
D-xylose transport via ABC system | ATP [cytosol] + H2O [cytosol] + D-Xylose [extracellular space] -> ADP [cytosol] + H+ [cytosol] + Phosphate [cytosol] + D-Xylose [cytosol] | several | - | JX_bin_10_GM000492 or (JX_bin_10_GM000293 and JX_bin_10_GM000294 and JX_bin_10_GM000920 and JX_bin_10_GM000921) | -
D-xylose transport in via proton symport | H+ [extracellular space] + D-Xylose [extracellular space] -> H+ [cytosol] + D-Xylose [cytosol] | several | - | JX_bin_10_GM000910 | -
ADD_xyl | Diphosphate [extracellular space] + H+ [extracellular space] -> Diphosphate [cytosol] + H+ [cytosol] | several | - | - | -
PIexchange | Phosphate [extracellular space] <-> Phosphate [cytosol] | several | - | - | -
Acetoin transport via ABC system | R Acetoin [extracellular space] + ATP [cytosol] + H2O [cytosol] -> R Acetoin [cytosol] + ADP [cytosol] + H+ [cytosol] + Phosphate [cytosol] | several | - | JX_bin_10_GM000715 or (JX_bin_10_GM000140 and JX_bin_10_GM000715) | -
Acetoin efflux  via ABC system | R Acetoin [cytosol] + ATP [cytosol] + H2O [cytosol] -> R Acetoin [extracellular space] + ADP [cytosol] + H+ [cytosol] + Phosphate [cytosol] | several | - | JX_bin_10_GM000140 and JX_bin_10_GM000715 | -
Cobalt (Co+2) transport via diffusion (extracellular to cytoplasm) | Co2+ [cytosol] <-> Co2+ [extracellular space] | several | - | JX_bin_10_GM001251 | -
Cobalt transport via ABC system | ATP [cytosol] + Co2+ [extracellular space] + H2O [cytosol] -> ADP [cytosol] + Co2+ [cytosol] + H+ [cytosol] + Phosphate [cytosol] | several | - | JX_bin_10_GM000655 or (JX_bin_10_GM001139 and JX_bin_10_GM001140 and JX_bin_10_GM001141) | -
Manganese transport via ABC system | ATP [cytosol] + H2O [cytosol] + Manganese [extracellular space] -> ADP [cytosol] + H+ [cytosol] + Manganese [cytosol] + Phosphate [cytosol] | several | 3.6.3.35 | JX_bin_10_GM000877 and JX_bin_10_GM000878 and JX_bin_10_GM000879 | -
T0034b | ATP [cytosol] + H2O [cytosol] + Manganese [cytosol] -> ADP [cytosol] + H+ [cytosol] + Manganese [extracellular space] + Phosphate [cytosol] | several | 3.6.3.35 | - | -
D-ribose transport via ABC system | ATP [cytosol] + H2O [cytosol] + D-Ribose [extracellular space] -> ADP [cytosol] + H+ [cytosol] + Phosphate [cytosol] + D-Ribose [cytosol] | several | 3.6.3.17 | JX_bin_10_GM000492 or JX_bin_10_GM001102 or (JX_bin_10_GM000471 and JX_bin_10_GM000910) or (JX_bin_10_GM000899 and JX_bin_10_GM001101) | -
D ribose transport out via ABC system | ATP [cytosol] + H2O [cytosol] + D-Ribose [cytosol] -> ADP [cytosol] + H+ [cytosol] + Phosphate [cytosol] + D-Ribose [extracellular space] | several | - | JX_bin_10_GM000492 | -
Zinc transport out via antiport | H+ [extracellular space] + Potassium [extracellular space] + Zinc [cytosol] -> H+ [cytosol] + Potassium [cytosol] + Zinc [extracellular space] | several | - | - | -
Zinc transport via ABC system | ATP [cytosol] + H2O [cytosol] + Zinc [extracellular space] -> ADP [cytosol] + H+ [cytosol] + Phosphate [cytosol] + Zinc [cytosol] | several | 3.6.3.5 | JX_bin_10_GM000891 or (JX_bin_10_GM000877 and JX_bin_10_GM000878 and JX_bin_10_GM000879) | -